Pyrimidine catabolism in Staphylococcus epidermidis NIHLM061
Subsystem of AGORA2 Staphylococcus epidermidis NIHLM061, a genome-scale metabolic model of Staphylococcus epidermidis NIHLM061, version 2.01. It holds 5 reactions and 3 genes.

- dCMP + Water + proton ⇌ dUMP + Ammonium in the cytosol. DCMP Deaminase (EC 3.5.4.12), encoded by HMPREF9990_RS09235. Rhea 22927; KEGG R01663; MetaNetX MNXR97185.
- Deoxycytidine + Water + proton → Deoxyuridine + Ammonium in the cytosol. Deoxycytidine Deaminase (EC 3.5.4.5), encoded by HMPREF9990_RS09125. Rhea 13436; KEGG R02485; MetaNetX MNXR97207.
- Cytidine + Water + proton → Ammonium + Uridine in the cytosol. Cytidine Deaminase (EC 3.5.4.5), encoded by HMPREF9990_RS09125. Rhea 16072; KEGG R01878; MetaNetX MNXR97039.
- hydrogenphosphate + Uridine ⇌ alpha-D-Ribose 1-phosphate + uracil in the cytosol. Pyrimidine-Nucleoside Phosphorylase (Uracil) (EC 2.4.2.2, 2.4.2.3), encoded by HMPREF9990_RS11010. Rhea 24391; KEGG R01876; MetaNetX MNXR103377.
- cytosine + alpha-D-Ribose 1-phosphate ⇌ Cytidine + hydrogenphosphate in the cytosol. pyrimidine nucleoside phosphorylase cytosine (EC 2.4.2.2), encoded by HMPREF9990_RS11010. MetaNetX MNXR4547.